One subsystem of SRR9219936.asm1 (Gibbons-Lab/2021_microbiome_course_data), a genome-scale metabolic model of an organism or community that the file does not name: 215 reactions and 256 genes.
The model file names no subsystems; reactions are grouped by the subsystem or pathway that their identifiers have in BiGG, VMH, KEGG or MetaCyc, so a group may be only a fragment of its pathway.

1. S-Propane-1,2-diol facilitated transport
   (S)-Propane-1,2-diol [extracellular space] ⇌ (S)-Propane-1,2-diol [cytosol]
   Genes: k141_6_76

2. Lacaldehyde reductase (S-propane-1,2-diol forming), EC 1.1.1.77
   H+ + L-Lactaldehyde + NADH ⇌ (S)-Propane-1,2-diol + NAD+  (cytosol)
   Genes: k141_1897_53 or k141_550_133

3. 1,3-propanediol dehydrogenase
   3-Hydroxypropanal + H+ + NADPH ⇌ 1,3-Propanediol + NADP+  (cytosol)
   Genes: k141_1421_72

4. 2-dehydro-D-gluconate reductase (NADH)
   2-Dehydro-D-gluconate + H+ + NADH → D-Gluconate + NAD+  (cytosol)
   Genes: k141_1218_10

5. 5-keto-D-gluconate 5-reductase
   D-Gluconate + NAD+ ⇌ 5-Dehydro-D-gluconate + H+ + NADH  (cytosol)
   Genes: k141_1897_12 or k141_781_9

6. 5-dehydro-D-gluconate reductase, EC 1.1.1.69
   5-Dehydro-D-gluconate + H+ + NADPH → D-Gluconate + NADP+  (cytosol)
   Genes: k141_781_9

7. Gluconokinase, EC 2.7.1.12
   ATP + D-Gluconate → 6-Phospho-D-gluconate + ADP + H+  (cytosol)
   Genes: k141_1897_77 or k141_2066_46 or k141_781_7

8. Phosphogluconate phosphatase
   6-Phospho-D-gluconate + H2O → D-Gluconate + Phosphate  (cytosol)
   Genes: k141_1267_66 or k141_220_2

9. L-idonate 5-dehydrogenase, EC 1.1.1.264, 1.1.1.366
   5-Dehydro-D-gluconate + H+ + NADH ⇌ L-Idonate + NAD+  (cytosol)
   Genes: k141_781_8

10. L-indonate 5-dehydrogenase (NADP), EC 1.1.1.264
   5-Dehydro-D-gluconate + H+ + NADPH → L-Idonate + NADP+  (cytosol)
   Genes: k141_781_8

11. 2-dehydro-D-gluconate reductase (NADPH), EC 1.1.1.215
   2-Dehydro-D-gluconate + H+ + NADPH → D-Gluconate + NADP+  (cytosol)
   Genes: k141_1218_10

12. 2hh24dd hydratase
   2-Hydroxyhepta-2-4-dienedioate + H2O → 2,4-Dihydroxyhept-2-enedioate  (cytosol)
   Genes: k141_550_139

13. 2,4-dihydroxyhept-2-ene-1,7-dioic acid aldolase, EC 4.1.2.52
   2,4-Dihydroxyhept-2-enedioate → Pyruvate + Succinic semialdehyde  (cytosol)
   Genes: k141_1488_133

14. 2-dehydro-3-deoxy-6-phosphogalactonate aldolase, EC 4.1.2.21, 4.1.2.55
   2-Dehydro-3-deoxy-D-galactonate 6-phosphate ⇌ Glyceraldehyde 3-phosphate + Pyruvate  (cytosol)
   Genes: k141_220_23

15. Glyceraldehyde-3-phosphate phosphatase
   Glyceraldehyde 3-phosphate + H2O → D-Glyceraldehyde + Phosphate  (cytosol)
   Genes: k141_1625_70

16. Alcohol dehydrogenase (glycerol), EC 1.1.1.21, 1.1.1.72
   D-Glyceraldehyde + H+ + NADH ⇌ Glycerol + NAD+  (cytosol)
   Genes: k141_1039_17 or k141_1421_72 or k141_146_31 or k141_146_32 or k141_1511_39 or k141_1885_46 or k141_2084_5 or k141_550_133

17. Glycerol dehydrogenase, EC 1.1.1.6
   Glycerol + NAD+ → Dihydroxyacetone + H+ + NADH  (cytosol)
   Genes: k141_1213_19 or k141_6_94

18. Dihydroxyacetone phosphotransferase, EC 2.7.1.121
   Dihydroxyacetone + Phosphoenolpyruvate → Dihydroxyacetone phosphate + Pyruvate  (cytosol)
   Genes: (k141_1885_3 and k141_1885_4) or (k141_1885_3 and k141_1885_4 and k141_541_17) or (k141_1885_2 and k141_1885_3 and k141_1885_4 and k141_541_16 and k141_541_17)

19. Alkaline phosphatase, EC 3.1.3.1, 3.1.3.2
   Dihydroxyacetone phosphate + H2O → Dihydroxyacetone + Phosphate  (cytosol)
   Genes: k141_1267_66 or k141_550_113

20. L-fuculose 1-phosphate aldolase, EC 4.1.2.17
   L-Fuculose 1-phosphate ⇌ Dihydroxyacetone phosphate + L-Lactaldehyde  (cytosol)
   Genes: k141_1267_22 or k141_1897_52 or k141_781_76

21. Glycerol-3-phosphate dehydrogenase (NADP), EC 1.1.1.94
   Glycerol 3-phosphate + NADP+ ⇌ Dihydroxyacetone phosphate + H+ + NADPH  (cytosol)
   Genes: k141_1032_15

22. Rhamnulose-1-phosphate aldolase, EC 4.1.2.19
   L-Rhamnulose 1-phosphate ⇌ Dihydroxyacetone phosphate + L-Lactaldehyde  (cytosol)
   Genes: k141_6_51 or k141_6_53

23. Tagatose-bisphosphate aldolase, EC 4.1.2.40
   D-Tagatose 1,6-biphosphate ⇌ Dihydroxyacetone phosphate + Glyceraldehyde 3-phosphate  (cytosol)
   Genes: k141_1004_67 or (k141_1004_60 and k141_1004_67) or (k141_1004_60 and k141_2206_50)

24. Lactaldehyde dehydrogenase, EC 1.2.1.22
   H2O + L-Lactaldehyde + NAD+ → 2 H+ + L-Lactate + NADH  (cytosol)
   Genes: k141_146_31 or k141_1513_16 or k141_1834_33 or k141_1943_47 or k141_374_60 or k141_550_176

25. Lacaldehyde reductase (S-propane-1,2-diol forming)
   H+ + L-Lactaldehyde + NADPH → (S)-Propane-1,2-diol + NADP+  (cytosol)
   Genes: k141_550_163

26. Methylisocitrate lyase, EC 4.1.3.30
   Methylisocitrate ⇌ Pyruvate + Succinate  (cytosol)
   Genes: k141_1637_5 or k141_550_157

27. 3-oxoacid CoA-transferase (Succinyl-CoA: 3-methylbutanoate)
   3-Methylbutanoic acid + Succinyl-CoA ⇌ Isovaleryl-CoA + Succinate  (cytosol)
   Genes: k141_936_58

28. 3-Methylbutanoyl-CoA:(acceptor) 2,3-oxidoreductase, EC 1.3.8.4, 1.3.8.7, 1.3.99.10
   FAD + Isovaleryl-CoA ⇌ 3-Methylbut-2-enoyl-CoA + FADH2  (cytosol)
   Genes: k141_1209_106

29. Propanoyl-CoA: succinate CoA-transferase, EC 2.8.3.1
   Propanoyl-CoA + Succinate → Propionate (n-C3:0) + Succinyl-CoA  (cytosol)
   Genes: k141_936_58

30. Acetate-CoA ligase (ADP-forming), EC 6.2.1.13
   ATP + CoA + Propionate (n-C3:0) → ADP + Phosphate + Propanoyl-CoA  (cytosol)
   Genes: k141_1637_63 or k141_550_154

31. 2-methylcitrate synthase, EC 2.3.3.5
   H2O + Oxaloacetate + Propanoyl-CoA → 2-Methylcitrate + CoA + H+  (cytosol)
   Genes: k141_550_156

32. 2-methylcitrate dehydratase, EC 4.2.1.79
   2-Methylcitrate → Cis-2-Methylaconitate + H2O  (cytosol)
   Genes: k141_550_155

33. 2-methylisocitrate dehydratase, EC 4.2.1.99
   Cis-2-Methylaconitate + H2O ⇌ Methylisocitrate  (cytosol)
   Genes: k141_1209_181 or k141_1481_16 or k141_168_4

34. Propanoyl-CoA:NADP+ 2-oxidoreductase, EC 1.3.1.-, 1.3.1.84
   NADP+ + Propanoyl-CoA ⇌ H+ + NADPH + Propenoyl-CoA  (cytosol)
   Genes: k141_1511_39

35. Phosphate acetyltransferase, EC 2.3.1.222, 2.3.1.8
   Phosphate + Propanoyl-CoA → CoA + Propanoyl phosphate  (cytosol)
   Genes: k141_1488_79 or k141_374_52

36. Propionate kinase, EC 2.7.2.15
   ADP + Propanoyl phosphate ⇌ ATP + Propionate (n-C3:0)  (cytosol)
   Genes: k141_1004_46 or k141_1054_101 or k141_1488_80

37. Methylmalonyl-CoA mutase
   Succinyl-CoA → (S)-Methylmalonyl-CoA  (cytosol)
   Genes: k141_936_54

38. Methylmalonyl-CoA decarboxylase, EC 4.1.1.41, 4.1.1.9
   H+ + (S)-Methylmalonyl-CoA → CO2 + Propanoyl-CoA  (cytosol)
   Genes: k141_936_57

39. Methylmalonyl-CoA epimerase, EC 5.1.99.1
   (R)-Methylmalonyl-CoA ⇌ (S)-Methylmalonyl-CoA  (cytosol)

40. Methylmalonyl-CoA mutase, EC 5.4.99.2
   Succinyl-CoA → (R)-Methylmalonyl-CoA  (cytosol)
   Genes: k141_936_54

41. Glycerol kinase, EC 2.7.1.30
   ATP + Glycerol → ADP + Glycerol 3-phosphate + H+  (cytosol)
   Genes: k141_1897_49 or k141_1897_77 or k141_6_75

42. Glycerol-3-phosphatase, EC 3.1.3.2, 3.1.3.21
   Glycerol 3-phosphate + H2O → Glycerol + Phosphate  (cytosol)
   Genes: k141_1108_39 or k141_1213_84 or k141_1488_83

43. 3-hydroxycinnamate hydroxylase, EC 1.14.13.127
   3-hydroxycinnamic acid + H+ + NADH + O2 → 2,3-dihydroxicinnamic acid + H2O + NAD+  (cytosol)
   Genes: k141_550_142

44. 2,3-dihydroxycinnamate 1,2-dioxygenase, EC 1.13.11.16
   2,3-dihydroxicinnamic acid + O2 → H+ + 2-hydroxy-6-ketononatrienedioate  (cytosol)
   Genes: k141_550_141

45. 2-hydroxy-6-ketononotrienedioate hydrolase, EC 3.7.1.14
   H2O + 2-hydroxy-6-ketononatrienedioate → Fumarate + H+ + 2-Oxopent-4-enoate  (cytosol)
   Genes: k141_550_140

46. 2-oxopent-4-enoate hydratase, EC 4.2.1.80
   H2O + 2-Oxopent-4-enoate → 4-Hydroxy-2-oxopentanoate  (cytosol)
   Genes: k141_550_139

47. 4-hydroxy-2-oxopentanoate aldolase, EC 4.1.2.n4, 4.1.3.39
   4-Hydroxy-2-oxopentanoate → Acetaldehyde + Pyruvate  (cytosol)
   Genes: k141_550_137

48. Aldehyde dehydrogenase (acetaldehyde, NAD), EC 1.2.1.3, 1.2.1.5
   Acetaldehyde + H2O + NAD+ → Acetate + 2 H+ + NADH  (cytosol)
   Genes: k141_1267_94 or k141_146_31 or k141_1513_16 or k141_1625_51 or k141_1943_47 or k141_374_60 or k141_550_176

49. Aldehyde dehydrogenase (acetaldehyde, NADP), EC 1.2.1.-, 1.2.1.4, 1.2.1.5
   Acetaldehyde + H2O + NADP+ → Acetate + 2 H+ + NADPH  (cytosol)
   Genes: k141_1421_66 or k141_1421_72 or k141_146_31 or k141_1513_16 or k141_374_60 or k141_550_176 or k141_550_5 or k141_781_6

50. 3-(3-hydroxy-phenyl)propionate hydroxylase, EC 1.14.13.127
   3-(3-hydroxy-phenyl)propionate + H+ + NADH + O2 → 3-(2,3-Dihydroxyphenyl)propanoate + H2O + NAD+  (cytosol)
   Genes: k141_550_142

51. 2,3-dihydroxypheylpropionate 1,2-dioxygenase, EC 1.13.11.16
   3-(2,3-Dihydroxyphenyl)propanoate + O2 → H+ + 2-Hydroxy-6-oxonona-2,4-diene-1,9-dioate  (cytosol)
   Genes: k141_550_141

52. 2-hydroxy-6-ketonona-2,4-dienedioic acid hydrolase, EC 3.7.1.14
   H2O + 2-Hydroxy-6-oxonona-2,4-diene-1,9-dioate → H+ + 2-Oxopent-4-enoate + Succinate  (cytosol)
   Genes: k141_550_140

53. Alpha-amylase
   1,4-alpha-D-glucan → Maltohexaose  (cytosol)
   Genes: k141_1054_128

54. Amylomaltase (maltohexaose), EC 2.4.1.25
   Maltose + Maltohexaose → D-Glucose + Maltoheptaose  (cytosol)
   Genes: k141_232_12

55. Xylose isomerase, EC 5.3.1.5
   D-Glucose ⇌ D-Fructose  (cytosol)
   Genes: k141_146_6

56. Hexokinase (D-fructose:ATP), EC 2.7.1.1, 2.7.1.4
   ATP + D-Fructose → ADP + D-Fructose 6-phosphate + H+  (cytosol)
   Genes: k141_1033_68 or k141_1218_37 or k141_1625_25 or k141_550_102

57. Allulose 6-phosphate epimerase, EC 5.1.3.-
   Allulose 6-phosphate ⇌ D-Fructose 6-phosphate  (cytosol)
   Genes: k141_1637_81

58. D-fructose 6-phosphate phosphatase
   D-Fructose 6-phosphate + H2O → D-Fructose + Phosphate  (cytosol)
   Genes: k141_1108_39 or k141_1267_66 or k141_1488_83 or k141_220_19 or k141_654_57

59. Mannitol-1-phosphate 5-dehydrogenase, EC 1.1.1.17
   D-Mannitol 1-phosphate + NAD+ ⇌ D-Fructose 6-phosphate + H+ + NADH  (cytosol)
   Genes: k141_1032_6

60. Mannose-6-phosphate isomerase, EC 5.3.1.8
   D-Mannose 6-phosphate ⇌ D-Fructose 6-phosphate  (cytosol)
   Genes: k141_1038_55 or k141_2206_9

61. Sorbitol-6-phosphate dehydrogenase, EC 1.1.1.140
   NAD+ + D-Sorbitol 6-phosphate ⇌ D-Fructose 6-phosphate + H+ + NADH  (cytosol)
   Genes: k141_1267_56

62. Maltodextrin glucosidase (maltoheptaose), EC 3.2.1.20
   H2O + Maltoheptaose → D-Glucose + Maltohexaose  (cytosol)
   Genes: k141_550_94 or k141_781_33

63. Maltodextrin glucosidase (maltohexaose), EC 3.2.1.20
   H2O + Maltohexaose → D-Glucose + Maltopentaose  (cytosol)
   Genes: k141_550_94 or k141_781_33

64. Amylomaltase (maltopentaose), EC 2.4.1.25
   Maltose + Maltopentaose → D-Glucose + Maltohexaose  (cytosol)
   Genes: k141_232_12

65. Maltodextrin phosphorylase (maltohexaose), EC 2.4.1.1
   Maltohexaose + Phosphate ⇌ D-Glucose 1-phosphate + Maltopentaose  (cytosol)
   Genes: k141_232_11

66. Maltodextrin phosphorylase (maltopentaose), EC 2.4.1.1
   Maltopentaose + Phosphate ⇌ D-Glucose 1-phosphate + Maltotetraose  (cytosol)
   Genes: k141_232_11

67. Maltodextrin phosphorylase (maltoheptaose), EC 2.4.1.1
   Maltoheptaose + Phosphate ⇌ D-Glucose 1-phosphate + Maltohexaose  (cytosol)
   Genes: k141_232_11

68. Phosphoglucomutase, EC 5.4.2.2, 5.4.2.5, 5.4.2.8
   D-Glucose 1-phosphate ⇌ D-Glucose 6-phosphate  (cytosol)
   Genes: k141_1004_104 or k141_1032_19 or k141_1213_98 or k141_1267_66 or k141_1703_1 or k141_1943_30 or k141_2206_8 or k141_220_2

69. Fructoselysine phosphate deglycase
   Fructoselysine Phosphate + H2O ⇌ D-Glucose 6-phosphate + L-Lysine  (cytosol)
   Genes: k141_232_56

70. Alpha,alpha-trehalose-phosphate synthase (UDP-forming), EC 2.4.1.15
   D-Glucose 6-phosphate + UDPglucose → H+ + Alpha,alpha'-Trehalose 6-phosphate + UDP  (cytosol)
   Genes: k141_1054_100

71. Trehalose-6-phosphate hydrolase, EC 3.2.1.122, 3.2.1.93
   H2O + Alpha,alpha'-Trehalose 6-phosphate → D-Glucose 6-phosphate + D-Glucose  (cytosol)
   Genes: k141_781_33

72. Trehalose-phosphatase, EC 3.1.3.12
   H2O + Alpha,alpha'-Trehalose 6-phosphate → Phosphate + Trehalose  (cytosol)
   Genes: k141_1004_46 or k141_1054_100 or k141_1054_101 or k141_1943_31

73. Maltose trehalose isomerase, EC 5.4.99.16
   Trehalose ⇌ Maltose  (cytosol)
   Genes: k141_146_13 or k141_781_33

74. Amylomaltase (maltotriose), EC 2.4.1.25
   Maltose + Maltotriose → D-Glucose + Maltotetraose  (cytosol)
   Genes: k141_232_12

75. Amylomaltase (maltotetraose), EC 2.4.1.25
   Maltose + Maltotetraose → D-Glucose + Maltopentaose  (cytosol)
   Genes: k141_232_12

76. Maltodextrin glucosidase (maltopentaose), EC 3.2.1.20, 3.2.1.74
   H2O + Maltopentaose → D-Glucose + Maltotetraose  (cytosol)
   Genes: k141_550_94 or k141_781_33

77. Maltodextrin glucosidase (maltotetraose)
   H2O + Maltotetraose → D-Glucose + Maltotriose  (cytosol)
   Genes: k141_550_94 or k141_781_33

78. Maltodextrin glucosidase (maltotriose), EC 3.2.1.20
   H2O + Maltotriose → D-Glucose + Maltose  (cytosol)
   Genes: k141_550_94 or k141_781_33

79. Alpha,alpha-trehalase, EC 3.2.1.28
   H2O + Trehalose → 2 D-Glucose  (cytosol)
   Genes: k141_1218_44 or k141_1885_1

80. TREP
   Phosphate + Trehalose → D-Glucose 1-phosphate + D-Glucose  (cytosol)
   Genes: k141_1943_31

81. UDPglucose--hexose-1-phosphate uridylyltransferase, EC 2.7.7.12
   Alpha-D-Galactose 1-phosphate + UDPglucose ⇌ D-Glucose 1-phosphate + UDPgalactose  (cytosol)
   Genes: k141_168_17

82. UDPglucose 4-epimerase, EC 5.1.3.2
   UDPglucose ⇌ UDPgalactose  (cytosol)
   Genes: k141_1032_25 or k141_168_16 or k141_337_2 or k141_654_23

83. Alpha-amylase (periplasm)
   1,4-alpha-D-glucan → Maltohexaose  (periplasm)
   Genes: k141_146_13

84. Arbutin 6-phosphate glucohydrolase, EC 3.2.1.86
   Arbutin 6-phosphate + H2O → D-Glucose 6-phosphate + Hydroquinone  (cytosol)
   Genes: k141_1267_45 or k141_1625_63 or k141_219_6 or k141_936_38 or (k141_1625_63 and k141_936_38)

85. N-acetylmuramate 6-phosphate hydrolase, EC 4.2.1.126
   N-acetylmuramate 6-phosphate + H2O → N-Acetyl-D-glucosamine 6-phosphate + D-Lactate  (cytosol)
   Genes: k141_374_98

86. N-acetylglucosamine-6-phosphate deacetylase, EC 3.5.1.25
   N-Acetyl-D-glucosamine 6-phosphate + H2O → Acetate + D-Glucosamine 6-phosphate  (cytosol)
   Genes: k141_1004_65 or k141_1213_86

87. Glucosamine-6-phosphate deaminase, EC 3.5.99.6
   D-Glucosamine 6-phosphate + H2O → D-Fructose 6-phosphate + Ammonium  (cytosol)
   Genes: k141_1004_71 or k141_1213_87

88. N-acetylmannosamine 6-phosphate epimerase, EC 5.1.3.9
   N-Acetyl-D-mannosamine 6-phosphate ⇌ N-Acetyl-D-glucosamine 6-phosphate  (cytosol)
   Genes: k141_1511_10

89. N-Acetylneuraminate lyase, EC 4.1.3.3
   N-Acetylneuraminate → N-Acetyl-D-mannosamine + Pyruvate  (cytosol)
   Genes: k141_1511_12

90. N-acetyl-D-mannosamine kinase, EC 2.7.1.60
   N-Acetyl-D-mannosamine + ATP → N-Acetyl-D-mannosamine 6-phosphate + ADP + H+  (cytosol)
   Genes: k141_1511_9

91. Adenosine hydrolase, EC 3.2.2.1, 3.2.2.7, 3.2.2.8
   Adenosine + H2O → Adenine + D-Ribose  (cytosol)
   Genes: k141_1033_64 or k141_1209_96 or k141_1213_71

92. Ribokinase, EC 2.7.1.15
   ATP + D-Ribose → ADP + H+ + Alpha-D-Ribose 5-phosphate  (cytosol)
   Genes: k141_232_54 or k141_590_6 or k141_6_29

93. Phosphopentomutase, EC 5.4.2.2, 5.4.2.7
   Alpha-D-Ribose 1-phosphate ⇌ Alpha-D-Ribose 5-phosphate  (cytosol)
   Genes: k141_1004_104 or k141_1209_48 or k141_1703_1 or k141_2206_8 or k141_232_48

94. Ribose 5-phosphate phosphatase
   H2O + Alpha-D-Ribose 5-phosphate → Phosphate + D-Ribose  (cytosol)
   Genes: k141_1108_39 or k141_1213_84 or k141_1267_66 or k141_1488_83 or k141_220_19

95. Alcohol dehydrogenase (butanol), EC 1.1.1.-
   Butanol + NAD+ ⇌ Butanal + H+ + NADH  (cytosol)
   Genes: k141_146_32 or k141_1885_46

96. Aldehyde dehydrogenase (butanal, NAD)
   Butanal + H2O + NAD+ → Butyrate (n-C4:0) + 2 H+ + NADH  (cytosol)
   Genes: k141_1513_16

97. Acetyl-CoA:butyrate-CoA transferase, EC 2.8.3.8
   Acetyl-CoA + Butyrate (n-C4:0) → Acetate + Butanoyl-CoA  (cytosol)
   Genes: k141_1033_122 and k141_1033_123

98. Aldehyde dehydrogenase (phenylacetaldehyde, NAD), EC 1.2.1.39, 1.2.1.5
   H2O + NAD+ + Phenylacetaldehyde ⇌ 2 H+ + NADH + Phenylacetic acid  (cytosol)
   Genes: k141_146_31 or k141_1513_16 or k141_1625_51 or k141_1943_47 or k141_374_60 or k141_550_176

99. Phenylacetate-CoA ligase, EC 6.2.1.30
   ATP + CoA + Phenylacetic acid → AMP + Phenylacetyl-CoA + Diphosphate  (cytosol)
   Genes: k141_1513_29

100. Ring 1,2-phenylacetyl-CoA epoxidase (NADPH)
   H+ + NADPH + O2 + Phenylacetyl-CoA → H2O + NADP+ + Ring 1,2-epoxyphenylacetyl-CoA  (cytosol)
   Genes: k141_1513_19 and k141_1513_20 and k141_1513_21 and k141_1513_22 and k141_1513_23

101. Ring 1,2-epoxyphenylacetyl-CoA isomerase (oxepin-CoA forming)
   Ring 1,2-epoxyphenylacetyl-CoA ⇌ 2-oxepin-2(3H)-ylideneacetyl-CoA  (cytosol)
   Genes: k141_1513_25

102. Oxepin-CoA hydrolase/ 3-oxo-5,6-dehydrosuberyl-CoA semialdehyde dehydrogenase (NADP+)
   2-oxepin-2(3H)-ylideneacetyl-CoA + 2 H2O + NADP+ → 3-oxo-5,6-dehydrosuberyl-CoA + 2 H+ + NADPH  (cytosol)
   Genes: k141_1513_18

103. 3-oxo-5,6-dehydrosuberyl-CoA thiolase, EC 2.3.1.223
   3-oxo-5,6-dehydrosuberyl-CoA + CoA → 2,3-dehydroadipyl-CoA + Acetyl-CoA  (cytosol)
   Genes: k141_1513_25 and k141_1513_28

104. 2,3-dehydroadipyl-CoA hydratase, EC 4.2.1.17
   2,3-dehydroadipyl-CoA + H2O ⇌ (3S)-3-Hydroxyadipyl-CoA  (cytosol)
   Genes: k141_1488_36 or k141_1513_24 or k141_654_75

105. 3-hydroxyadipyl-CoA dehydrogenase (NAD+), EC 1.1.1.157, 1.1.1.35
   (3S)-3-Hydroxyadipyl-CoA + NAD+ ⇌ H+ + NADH + 3-Oxoadipyl-CoA  (cytosol)
   Genes: k141_1513_26

106. Acetyl-CoA:acetoacetyl-CoA transferase, EC 2.8.3.8, 2.8.3.9
   Acetoacetate + Acetyl-CoA → Acetoacetyl-CoA + Acetate  (cytosol)
   Genes: k141_1625_104 or (k141_1033_122 and k141_1033_123)

107. Acetyl-CoA:hexanoate-CoA transferase, EC 2.8.3.8
   Acetyl-CoA + Hexanoate (n-C6:0) → Acetate + Hexanoyl-CoA (n-C6:0CoA)  (cytosol)
   Genes: k141_1033_122 and k141_1033_123

108. Phenylacetyl-CoA thioesterase
   H2O + Phenylacetyl-CoA → CoA + H+ + Phenylacetic acid  (cytosol)
   Genes: k141_1513_27

109. Aldehyde dehydrogenase (propanal, NADP)
   H2O + NADP+ + Propanal → 2 H+ + NADPH + Propionate (n-C3:0)  (cytosol)
   Genes: k141_1421_72 or k141_146_31 or k141_781_6

110. Allose kinase, EC 2.7.1.55
   D-Allose + ATP → ADP + D-Allose 6-phosphate + H+  (cytosol)
   Genes: k141_1637_80

111. Allose 6-phosphate isomerase, EC 5.3.1.6
   D-Allose 6-phosphate ⇌ Allulose 6-phosphate  (cytosol)
   Genes: k141_1637_86

112. Allantoate amidohydrolase, EC 3.5.3.9
   Allantoate + 2 H2O + 2 H+ → CO2 + 2 Ammonium + (-)-Ureidoglycolate  (cytosol)
   Genes: k141_161_17 or k141_161_18

113. Altronate hydrolase, EC 4.2.1.7
   D-Altronate → 2-Dehydro-3-deoxy-D-gluconate + H2O  (cytosol)
   Genes: k141_1004_24

114. 2-dehydro-3-deoxygluconokinase, EC 2.7.1.178, 2.7.1.45
   2-Dehydro-3-deoxy-D-gluconate + ATP → 2-Dehydro-3-deoxy-D-gluconate 6-phosphate + ADP + H+  (cytosol)
   Genes: k141_1218_37 or k141_2206_54 or k141_590_6

115. L-fucose isomerase, EC 5.3.1.3
   D Arabinose ⇌ D-Ribulose  (cytosol)
   Genes: k141_1897_50

116. L-arabinose isomerase, EC 5.3.1.4, 5.3.1.5
   L-Arabinose ⇌ L-Ribulose  (cytosol)
   Genes: k141_1209_128

117. L-ribulokinase (L-ribulose), EC 2.7.1.16
   ATP + L-Ribulose → ADP + H+ + L-Ribulose 5-phosphate  (cytosol)
   Genes: k141_1189_4 or k141_1209_129

118. L-ribulose-phosphate 4-epimerase, EC 5.1.3.4
   L-Ribulose 5-phosphate ⇌ D-Xylulose 5-phosphate  (cytosol)
   Genes: k141_1209_127 or k141_146_25 or k141_232_42 or k141_781_76

119. L-ascorbate 6-phosphate lactonase, EC 3.1.1.-
   L-ascorbate-6-phosphate + H2O → 3-keto-L-gulonate-6-phosphate + H+  (cytosol)
   Genes: k141_781_82

120. 3-keto-L-gulonate 6-phosphate decarboxylase, EC 4.1.1.85
   3-keto-L-gulonate-6-phosphate + H+ → CO2 + L-Xylulose 5-phosphate  (cytosol)
   Genes: k141_146_23 or k141_781_78

121. L-xylulose 5-phosphate 3-epimerase, EC 5.-.-.-, 5.1.3.22
   L-Xylulose 5-phosphate → L-Ribulose 5-phosphate  (cytosol)
   Genes: k141_146_24 or k141_781_77

122. 6-phospho-beta-glucosidase
   6-Phospho-beta-D-glucosyl-(1,4)-D-glucose + H2O → D-Glucose 6-phosphate + D-Glucose  (cytosol)
   Genes: k141_1267_45 or k141_1625_63 or k141_219_6 or k141_936_38

123. 3,5-cyclic-nucleotide phosphodiesterase
   Cyclic diguanosine monophosphate + H2O → 5-Phosphoguanylyl(3->5)guanosine + H+  (cytosol)
   Genes: k141_1033_121 or k141_1039_6 or k141_1054_35 or k141_1218_34 or k141_1218_38 or k141_1481_6 or k141_2206_38 or k141_374_10 or k141_550_173

124. Cinnamate dioxygenase, EC 1.14.12.19
   Trans-Cinnamate + H+ + NADH + O2 → Cis-3-(3-carboxyethenyl)-3,5-cyclohexadiene-1,2-diol + NAD+  (cytosol)
   Genes: k141_2084_10 and k141_2084_11 and k141_2084_12 and k141_2084_8

125. 2,3-dihydroxycinnamate dehydrogenase, EC 1.3.1.87
   Cis-3-(3-carboxyethenyl)-3,5-cyclohexadiene-1,2-diol + NAD+ → 2,3-dihydroxicinnamic acid + H+ + NADH  (cytosol)
   Genes: k141_2084_9

126. Cytidine hydrolase, EC 3.2.2.3, 3.2.2.8
   Cytidine + H2O → Cytosine + D-Ribose  (cytosol)
   Genes: k141_1033_64 or k141_1209_96 or k141_1213_71

127. 2,3-diaminopropionate amonnia lyase, EC 4.3.1.15
   2,3-diaminopropionate + H2O + H+ → 2 Ammonium + Pyruvate  (cytosol)
   Genes: k141_936_8

128. Diacetylchitobiose-6-phosphate hydrolase
   Diacetylchitobiose-6-phosphate + H2O → N-Acetyl-D-glucosamine 6-phosphate + N-Acetyl-D-glucosamine  (cytosol)
   Genes: k141_1625_63

129. 2,5-diketo-D-gluconate reductase
   2,5-diketo-D-gluconate + H+ + NADPH → 2-Dehydro-L-gulonate + NADP+  (cytosol)
   Genes: k141_1421_73 or k141_1836_2

130. 2-Dehydro-L-gulonate reductase to gluconate (NADH)
   2-Dehydro-L-gulonate + H+ + NADH → D-Gluconate + NAD+  (cytosol)
   Genes: k141_1218_10

131. 2-Dehydro-L-gulonate reductase to gluconate (NADPH)
   2-Dehydro-L-gulonate + H+ + NADPH → D-Gluconate + NADP+  (cytosol)
   Genes: k141_1218_10

132. 2-dehydro-L-gulonate reductase (NADH)
   2-Dehydro-L-gulonate + H+ + NADH → L-Idonate + NAD+  (cytosol)
   Genes: k141_1218_10

133. 2-dehydro-L-gulonate reductase (NADPH)
   2-Dehydro-L-gulonate + H+ + NADPH → L-Idonate + NADP+  (cytosol)
   Genes: k141_1218_10

134. 2,5-diketo-D-gluconate reductase (NADH)
   2,5-diketo-D-gluconate + H+ + NADH → 5-Dehydro-D-gluconate + NAD+  (cytosol)
   Genes: k141_1218_10

135. 2,5-diketo-D-gluconate reductase (NADPH), EC 1.1.1.215
   2,5-diketo-D-gluconate + H+ + NADPH → 5-Dehydro-D-gluconate + NADP+  (cytosol)
   Genes: k141_1218_10

136. Deoxyribokinase, EC 2.7.1.15
   ATP + Deoxyribose → 2-Deoxy-D-ribose 5-phosphate + ADP + H+  (cytosol)
   Genes: k141_232_54 or k141_590_6 or k141_6_29

137. Deoxyribose-phosphate aldolase, EC 4.1.2.4
   2-Deoxy-D-ribose 5-phosphate → Acetaldehyde + Glyceraldehyde 3-phosphate  (cytosol)
   Genes: k141_1209_46

138. Phosphopentomutase 2 (deoxyribose), EC 5.4.2.7
   2-Deoxy-D-ribose 1-phosphate ⇌ 2-Deoxy-D-ribose 5-phosphate  (cytosol)
   Genes: k141_1209_48

139. D(-)-tartrate dehydratase, EC 4.2.1.81
   D-tartrate → H2O + Oxaloacetate  (cytosol)
   Genes: k141_1038_56 or k141_1897_87 or k141_571_6

140. D-fructose 1-phosphate phosphatase
   D-Fructose 1-phosphate + H2O → D-Fructose + Phosphate  (cytosol)
   Genes: k141_1108_39 or k141_1267_66 or k141_1488_83 or k141_220_19

141. L-fucose isomerase, EC 5.3.1.3
   L-Fucose ⇌ L-fuculose  (cytosol)
   Genes: k141_1897_50

142. L-fuculokinase, EC 2.7.1.51
   ATP + L-fuculose → ADP + L-Fuculose 1-phosphate + H+  (cytosol)
   Genes: k141_1897_49

143. Beta-fructofuranosidase, EC 3.2.1.26
   H2O + Sucrose 6-phosphate → D-Fructose + D-Glucose 6-phosphate  (cytosol)
   Genes: k141_2151_1

144. Fructose-1-phosphate kinase, EC 2.7.1.56
   ATP + D-Fructose 1-phosphate → ADP + D-Fructose 1,6-bisphosphate + H+  (cytosol)
   Genes: k141_1033_70 or k141_232_54

145. Fructoselysine 3-epimerase
   Psicoselysine ⇌ Fructoselysine  (cytosol)
   Genes: k141_232_55

146. Fructoselysine Kinase
   ATP + Fructoselysine → ADP + Fructoselysine Phosphate + H+  (cytosol)
   Genes: k141_232_54

147. Glycerol-2-phosphate phosphatase, EC 3.1.3.19
   Glycerol 2-phosphate + H2O → Glycerol + Phosphate  (cytosol)
   Genes: k141_2084_17

148. Glycerol 2-phosphate phosphatase (periplasmic), EC 3.1.3.19
   Glycerol 2-phosphate + H2O → Glycerol + Phosphate  (periplasm)
   Genes: k141_1637_49 or k141_550_113

149. Galactarate dehydratase, EC 4.2.1.42
   D-Galactarate → 5-Dehydro-4-deoxy-D-glucarate + H2O  (cytosol)
   Genes: k141_1004_56 or k141_602_31

150. 5-dehydro-4-deoxyglucarate aldolase, EC 4.1.2.20
   5-Dehydro-4-deoxy-D-glucarate → 2-Hydroxy-3-oxopropanoate + Pyruvate  (cytosol)
   Genes: k141_1004_54

151. Hydroxypyruvate isomerase, EC 5.3.1.22
   Hydroxypyruvate ⇌ 2-Hydroxy-3-oxopropanoate  (cytosol)
   Genes: k141_1267_21 or k141_161_11

152. Tartronate semialdehyde reductase, EC 1.1.1.60
   2-Hydroxy-3-oxopropanoate + H+ + NADH ⇌ (R)-Glycerate + NAD+  (cytosol)
   Genes: k141_1004_53 or k141_161_12

153. L-galactonate oxidoreductase, EC 1.1.1.
   L-Galactonate + NAD+ → H+ + NADH + D-Tagaturonate  (cytosol)
   Genes: k141_1209_24

154. Glucuronate isomerase (D-galacturonate), EC 5.3.1.12
   D-Galacturonate ⇌ D-Tagaturonate  (cytosol)
   Genes: k141_1004_25

155. Tagaturonate reductase, EC 1.1.1.58
   D-Altronate + NAD+ ⇌ H+ + NADH + D-Tagaturonate  (cytosol)
   Genes: k141_602_56

156. Galactonate dehydratase, EC 4.2.1.140, 4.2.1.6
   D-Galactonate → 2-Dehydro-3-deoxy-D-galactonate + H2O  (cytosol)
   Genes: k141_220_24

157. 2-dehydro-3-deoxygalactonokinase, EC 2.7.1.178, 2.7.1.58
   2-Dehydro-3-deoxy-D-galactonate + ATP → 2-Dehydro-3-deoxy-D-galactonate 6-phosphate + ADP + H+  (cytosol)
   Genes: k141_220_22

158. Aldose-1-epimerase, EC 5.1.3.3
   Beta D-Galactose → D-Galactose  (periplasm)
   Genes: k141_168_19

159. A-galactosidase (melibiose), EC 3.2.1.22
   H2O + Melibiose → D-Galactose + D-Glucose  (cytosol)
   Genes: k141_135_13 or k141_550_94

160. Galactokinase, EC 2.7.1.6
   ATP + D-Galactose ⇌ ADP + Alpha-D-Galactose 1-phosphate + H+  (cytosol)
   Genes: k141_168_18 or k141_2206_5

161. Glucarate dehydratase, EC 4.2.1.40
   D-Glucarate → 5-Dehydro-4-deoxy-D-glucarate + H2O  (cytosol)
   Genes: k141_1897_64 or k141_1897_65

162. Galactitol-1-phosphate dehydrogenase, EC 1.1.1.251
   Galactitol 1-phosphate + NAD+ ⇌ H+ + NADH + D-Tagatose 6-phosphate  (cytosol)
   Genes: k141_1032_23 or k141_1637_44 or k141_2206_44 or k141_602_32

163. Phosphofructokinase, EC 2.7.1.11, 2.7.1.144, 2.7.1.56
   ATP + D-Tagatose 6-phosphate → ADP + H+ + D-Tagatose 1,6-biphosphate  (cytosol)
   Genes: k141_1004_60 or k141_1625_74 or k141_232_54 or k141_6_65

164. Glycolate oxidase
   Glycolate + Ubiquinone-8 → Glyoxylate + Ubiquinol-8  (cytosol)
   Genes: k141_1421_36 or (k141_1421_34 and k141_1421_35 and k141_1421_36)

165. Glycolate oxidase
   Glycolate + Menaquinone 8 → Glyoxylate + Menaquinol 8  (cytosol)
   Genes: k141_1421_36 or (k141_1421_34 and k141_1421_35 and k141_1421_36)

166. Glycolate oxidase
   2-Demethylmenaquinone 8 + Glycolate → 2-Demethylmenaquinol 8 + Glyoxylate  (cytosol)
   Genes: k141_1421_36 or (k141_1421_34 and k141_1421_35 and k141_1421_36)

167. 3-phosphohydroxypyruvate phosphatase
   3-Phosphohydroxypyruvate + H2O → Hydroxypyruvate + Phosphate  (cytosol)
   Genes: k141_1054_17

168. Hydroxypyruvate reductase (NADH), EC 1.1.1.26, 1.1.1.29, 1.1.1.81
   H+ + Hydroxypyruvate + NADH → (R)-Glycerate + NAD+  (cytosol)
   Genes: k141_1218_10 or k141_1290_39 or k141_1513_11 or k141_936_49

169. Hydroxypyruvate reductase (NADPH), EC 1.1.1.79, 1.1.1.81
   H+ + Hydroxypyruvate + NADPH → (R)-Glycerate + NADP+  (cytosol)
   Genes: k141_1218_10 or k141_1290_39 or k141_936_49

170. Myo-Inositol:oxygen oxidoreductase, EC 1.13.99.1
   Myo-Inositol + O2 ⇌ D-Glucuronate + H2O + H+  (cytosol)
   Genes: k141_1031_4

171. Glucuronate isomerase (D-glucuronate), EC 5.3.1.12
   D-Glucuronate ⇌ D-Fructuronate  (cytosol)
   Genes: k141_1004_25

172. Mannonate oxidoreductase, EC 1.1.1.57
   D-Mannonate + NAD+ ⇌ D-Fructuronate + H+ + NADH  (cytosol)
   Genes: k141_1293_21 or k141_602_34

173. B-galactosidase, EC 3.2.1.108, 3.2.1.23
   H2O + Lactose → D-Galactose + D-Glucose  (cytosol)
   Genes: k141_1033_35 or k141_550_145

174. B-galactosidase, EC 3.2.1.108, 3.2.1.23
   H2O + Lactose → D-Galactose + D-Glucose  (periplasm)
   Genes: k141_1033_35

175. Lyxose isomerase, EC 5.3.1.-
   L-Lyxose → L-Xylulose  (cytosol)
   Genes: k141_6_52

176. L-xylulokinase, EC 2.7.1.53
   ATP + L-Xylulose → ADP + H+ + L-Xylulose 5-phosphate  (cytosol)
   Genes: k141_1209_129 or k141_146_22

177. Malate decarboxylating oxidoreductase (decarboxylating), EC 1.1.1.83
   D-Malate + NAD+ → CO2 + NADH + Pyruvate  (cytosol)
   Genes: k141_1054_4

178. 2-O-alpha-mannosyl-6-phosphate-D-glycerate hydrolase, EC 3.2.1.170
   H2O + 2(alpha-D-Mannosyl-6-phosphate)-D-glycerate → (R)-Glycerate + D-Mannose 6-phosphate  (cytosol)
   Genes: k141_148_27

179. Mannose 6-phosphate phosphatase
   H2O + D-Mannose 6-phosphate → D-Mannose + Phosphate  (cytosol)
   Genes: k141_1108_39 or k141_1625_70 or k141_220_19 or k141_654_57

180. Hexokinase (D-mannose:ATP), EC 2.7.1.1, 2.7.1.7
   ATP + D-Mannose → ADP + H+ + D-Mannose 6-phosphate  (cytosol)
   Genes: k141_539_22 or k141_550_102

181. Phosphomannomutase, EC 5.4.2.8
   D-Mannose 1-phosphate ⇌ D-Mannose 6-phosphate  (cytosol)
   Genes: k141_1004_104 or k141_1703_1 or k141_2206_8

182. 1-O-Methyl-Beta-D-glucuronidase
   H2O + 1-O-methyl-Beta-D-glucuronate → D-Glucuronate + Methanol  (cytosol)
   Genes: k141_1038_50

183. Alcohol dehydrogenase (methanol), EC 1.1.1.244
   Methanol + NAD+ ⇌ Formaldehyde + H+ + NADH  (cytosol)
   Genes: k141_146_32 or k141_1625_65 or k141_550_133

184. D-mannonate hydrolyase, EC 4.2.1.8
   D-Mannonate → 2-Dehydro-3-deoxy-D-gluconate + H2O  (cytosol)
   Genes: k141_1293_20

185. 2-Oxobutanoate formate lyase, EC 2.3.1.54
   2-Oxobutanoate + CoA → Formate + Propanoyl-CoA  (cytosol)
   Genes: k141_1561_31 or k141_308_28 or k141_6_100 or (k141_1004_45 and k141_308_27) or (k141_1108_37 and k141_6_100) or (k141_308_27 and k141_308_28) or (k141_1561_31 and k141_308_27 and k141_308_28)

186. Formyl-CoA Transferase, EC 2.8.3.16
   Formyl-CoA(4-) + Oxalate ⇌ Formate + Oxalyl-CoA  (cytosol)
   Genes: k141_1488_19

187. Oxalyl-CoA decarboxylase, EC 4.1.1.8
   H+ + Oxalyl-CoA → CO2 + Formyl-CoA(4-)  (cytosol)
   Genes: k141_1488_20

188. Phytase (periplasm)
   6 H2O + Myo-Inositol hexakisphosphate → Myo-Inositol + 6 Phosphate  (periplasm)
   Genes: k141_308_105

189. Propane-1,2-diol:NADP+ 1-oxidoreductase, EC 1.1.1
   H+ + D-Lactaldehyde + NADPH → (R)-Propane-1,2-diol + NADP+  (cytosol)
   Genes: k141_1421_73 or k141_550_163

190. Phenylpropanoate Dioxygenase, EC 1.14.12.19
   H+ + NADH + O2 + Phenylpropanoate → Cis-3-(3-carboxyethyl)-3,5-cyclohexadiene-1,2-diol + NAD+  (cytosol)
   Genes: k141_2084_10 and k141_2084_11 and k141_2084_12 and k141_2084_8

191. 2,3-dihydroxyphenylpropionate dehydrogenase, EC 1.3.1.87
   Cis-3-(3-carboxyethyl)-3,5-cyclohexadiene-1,2-diol + NAD+ → 3-(2,3-Dihydroxyphenyl)propanoate + H+ + NADH  (cytosol)
   Genes: k141_2084_9

192. Ribose 5-phosphate phosphatase
   H2O + Alpha-D-Ribose 5-phosphate → Phosphate + D-Ribose  (periplasm)
   Genes: k141_1637_49 or k141_550_113

193. L-rhamnose isomerase, EC 5.3.1.14
   L-Rhamnose ⇌ L-Rhamnulose  (cytosol)
   Genes: k141_6_52

194. Rhamnulokinase, EC 2.7.1.5
   ATP + L-Rhamnulose → ADP + H+ + L-Rhamnulose 1-phosphate  (cytosol)
   Genes: k141_6_53

195. Ribulose-5-Phosphate Phosphatase
   H2O + D-Ribulose 5-phosphate → Phosphate + D-Ribulose  (cytosol)
   Genes: k141_1488_83

196. Sucrose hydrolyzing enzyme, EC 2.4.1.10, 2.4.1.4, 2.4.1.9, 3.2.1.10, 3.2.1.20, 3.2.1.26, 3.2.1.48
   H2O + Sucrose → D-Fructose + D-Glucose  (cytosol)
   Genes: k141_781_33

197. D Tagatose 1 phosphate kinase
   ATP + D-Tagatose-1-phosphate → ADP + 3 H+ + D-Tagatose 1,6-biphosphate  (cytosol)
   Genes: k141_1625_74

198. L(+)-tartrate dehydratase, EC 4.2.1.32
   L-tartrate → H2O + Oxaloacetate  (cytosol)
   Genes: k141_454_22 and k141_454_23

199. Taurine dioxygenase, EC 1.14.11.17
   2-Oxoglutarate + O2 + Taurine → Aminoacetaldehyde + CO2 + H+ + Sulfite + Succinate  (cytosol)
   Genes: k141_550_125

200. Alpha,alpha-trehalase (periplasm), EC 3.2.1.28
   H2O + Trehalose → 2 D-Glucose  (periplasm)
   Genes: k141_1885_1

201. UDP-N-acetyl-D-galactosamine pyrophosphohydrolase (periplasm), EC 3.6.1.45
   H2O + UDP-N-acetyl-D-galactosamine → N-Acetyl-D-galactosamine 1-phosphate + 2 H+ + UMP  (periplasm)
   Genes: k141_550_18

202. N-acetyl-D-galactosamine 1-phosphatase (periplasm), EC 3.1.3.10
   N-Acetyl-D-galactosamine 1-phosphate + H2O → N-Acetyl-D-galactosamine + Phosphate  (periplasm)

203. UDP-N-acetyl-D-glucosamine pyrophosphohydrolase (periplasm), EC 3.6.1.45
   H2O + UDP-N-acetyl-D-glucosamine → N-Acetyl-D-glucosamine 1-phosphate + 2 H+ + UMP  (periplasm)
   Genes: k141_550_18

204. UDPgalactose pyrophosphohydrolase, EC 3.6.1.45
   H2O + UDPgalactose → Alpha-D-Galactose 1-phosphate + 2 H+ + UMP  (periplasm)
   Genes: k141_550_18

205. D-galactose 1-phosphatase, EC 3.1.3.94
   Alpha-D-Galactose 1-phosphate + H2O → D-Galactose + Phosphate  (periplasm)
   Genes: k141_1290_10

206. UDPglucose pyrophosphohydrolase, EC 3.6.1.45, 3.6.1.8, 3.6.1.9
   H2O + UDPglucose → D-Glucose 1-phosphate + 2 H+ + UMP  (periplasm)
   Genes: k141_550_18

207. UDP-D-glucuronate pyrophosphohydrolase (periplasm)
   H2O + UDP-D-glucuronate → D-Glucuronate 1-phosphate + 2 H+ + UMP  (periplasm)
   Genes: k141_550_18

208. Uridine hydrolase, EC 3.2.2.3
   H2O + Uridine → D-Ribose + Uracil  (cytosol)
   Genes: k141_1033_64 or k141_1209_96 or k141_1213_71

209. Acyl-CoA dehydrogenase (pentanoyl-CoA)
   FAD + Pentanoyl-CoA ⇌ FADH2 + Pent-2-enoyl-CoA  (cytosol)
   Genes: k141_1209_106 or k141_743_38

210. Xylose isomerase, EC 5.3.1.5
   D-Xylose ⇌ D-Xylulose  (cytosol)
   Genes: k141_146_6

211. Xylulokinase, EC 2.7.1.17
   ATP + D-Xylulose → ADP + H+ + D-Xylulose 5-phosphate  (cytosol)
   Genes: k141_1209_129 or k141_146_5

212. Gamma-glutamyl-gamma aminobutyric acid dehydrogenase, EC 1.2.1.-
   Gamma-glutamyl-gamma-butyraldehyde + H2O + NADP+ ⇌ Gamma-glutamyl-gamma aminobutyric acid + 2 H+ + NADPH  (cytosol)
   Genes: k141_1943_47

213. Gamma-glutamyl-gamma-aminobutyric acid hydrolase, EC 3.5.1.94
   Gamma-glutamyl-gamma aminobutyric acid + H2O → 4-Aminobutanoate + L-Glutamate  (cytosol)
   Genes: k141_1943_49

214. Gamma glutamyl putrescine synthase, EC 6.3.1.11
   ATP + L-Glutamate + Putrescine → ADP + Gamma-glutamyl-putrescine + H+ + Phosphate  (cytosol)
   Genes: k141_1943_50

215. Gamma glutamyl putrescine oxidase
   Gamma-glutamyl-putrescine + H2O + O2 → Gamma-glutamyl-gamma-butyraldehyde + Hydrogen peroxide + Ammonium  (cytosol)
   Genes: k141_1943_46

Genes: k141_6_76, k141_1421_72, k141_1218_10, k141_550_139, k141_550_142, k141_781_9, k141_1897_12, k141_1054_128, k141_146_13, k141_1267_45, k141_1625_63, k141_219_6, k141_936_38, k141_1625_104, k141_1033_122, k141_1033_123, k141_1637_63, k141_550_154, k141_374_98, k141_1511_12, k141_1033_64, k141_1209_96, k141_1213_71, k141_1004_65, k141_1213_86, k141_146_32, k141_1625_65, k141_550_133, k141_1039_17, k141_146_31, k141_1511_39, k141_1885_46, k141_2084_5, k141_1513_16, k141_1625_51, k141_1943_47, k141_374_60, k141_550_176, k141_1267_94, k141_1421_66, k141_550_5, k141_781_6, k141_1267_66, k141_550_113, k141_1637_80, k141_1637_86, k141_161_17, k141_161_18, k141_1637_81, k141_1004_24, k141_232_12, k141_1511_10, k141_1511_9, k141_1897_50, k141_1209_128, k141_781_82, k141_1033_121, k141_1039_6, k141_1054_35, k141_1218_34, k141_1218_38, k141_1481_6, k141_2206_38, k141_374_10, k141_550_173, k141_2084_10, k141_2084_11, k141_2084_12, k141_2084_8, k141_936_8, k141_220_22, k141_1218_37, k141_2206_54, k141_590_6, k141_220_23, k141_1488_36, k141_1513_24, k141_654_75, k141_1885_3, k141_1885_4, k141_541_17, k141_1885_2, k141_541_16, k141_2084_9, k141_550_141, k141_1488_133, k141_1421_73, k141_1836_2, k141_232_54, k141_6_29, k141_1209_46, k141_1038_56, k141_1897_87, k141_571_6, k141_1108_39, k141_1488_83, k141_220_19, k141_654_57, k141_1897_49, k141_1267_22, k141_1897_52, k141_781_76, k141_2151_1, k141_1488_19, k141_1033_70, k141_232_56, k141_232_55, k141_2084_17, k141_1637_49, k141_1032_15, k141_1213_84, k141_1004_71, k141_1213_87, k141_1290_10, k141_1004_56, k141_602_31, k141_1209_24, k141_220_24, k141_168_18, k141_2206_5, k141_168_19, k141_135_13, k141_550_94, k141_1625_70, k141_1943_49, k141_1943_46, k141_1943_50, k141_1004_54, k141_1897_64, k141_1897_65, k141_1032_23, k141_1637_44, k141_2206_44, k141_602_32, k141_1213_19, k141_6_94, k141_1421_36, k141_1421_34, k141_1421_35, k141_1897_77, k141_6_75, k141_2066_46, k141_781_7, k141_220_2, k141_1004_25, k141_1513_26, k141_539_22, k141_550_102, k141_1033_68, k141_1625_25, k141_550_140, k141_550_137, k141_1267_21, k141_161_11, k141_1054_17, k141_1290_39, k141_1513_11, k141_936_49, k141_781_8, k141_1031_4, k141_146_23, k141_781_78, k141_1033_35, k141_550_145, k141_1834_33, k141_1897_53, k141_550_163, k141_6_52, k141_1032_6, k141_1054_4, k141_1038_55, k141_2206_9, k141_1293_21, k141_602_34, k141_148_27, k141_1209_106, k141_550_155, k141_1637_5, k141_550_157, k141_550_156, k141_1038_50, k141_1209_181, k141_1481_16, k141_168_4, k141_781_33, k141_232_11, k141_936_57, k141_936_54, k141_1293_20, k141_1561_31, k141_308_28, k141_6_100, k141_1004_45, k141_308_27, k141_1108_37, k141_936_58, k141_1488_20, k141_1513_18, k141_1513_25, k141_1513_28, k141_1513_19, k141_1513_20, k141_1513_21, k141_1513_22, k141_1513_23, k141_1513_29, k141_1513_27, k141_1004_60, k141_1625_74, k141_6_65, k141_1004_104, k141_1032_19, k141_1213_98, k141_1703_1, k141_1943_30, k141_2206_8, k141_308_105, k141_1004_46, k141_1054_101, k141_1488_80, k141_1209_48, k141_232_48, k141_1488_79, k141_374_52, k141_1189_4, k141_1209_129, k141_1209_127, k141_146_25, k141_232_42, k141_6_53, k141_6_51, k141_1267_56, k141_602_56, k141_454_22, k141_454_23, k141_550_125, k141_1004_67, k141_2206_50, k141_1054_100, k141_1943_31, k141_1218_44, k141_1885_1, k141_1004_53, k141_161_12, k141_550_18, k141_1032_25, k141_168_16, k141_337_2, k141_654_23, k141_168_17, k141_743_38, k141_146_24, k141_781_77, k141_146_6, k141_146_5, k141_146_22

Subsystem: Alternate Carbon Metabolism